One subsystem of EMBL GEMs Eubacterium siraeum DSM 15702, a genome-scale metabolic model of Eubacterium siraeum DSM 15702: 7 reactions and 7 genes.
The model file names no subsystems; reactions are grouped by the subsystem or pathway that their identifiers have in BiGG, VMH, KEGG or MetaCyc, so a group may be only a fragment of its pathway.

1. Alanine racemase, EC 5.1.1.1
   L-Alanine ⇌ D-Alanine  (cytosol)
   Genes: WP_005353437.1

2. L-alanine transaminase, EC 2.6.1.2
   2-Oxoglutarate + L-Alanine ⇌ L-Glutamate + Pyruvate  (cytosol)
   Genes: WP_005353102.1

3. Aspartate transaminase, EC 2.6.1.1
   2-Oxoglutarate + L-Aspartate ⇌ L-Glutamate + Oxaloacetate  (cytosol)
   Genes: WP_005356232.1

4. Aspartate semialdehyde dehydrogenase  irreversible, EC 1.2.1.11
   4-Phospho-L-aspartate + H+ + NADPH → L-Aspartate 4-semialdehyde + NADP+ + Phosphate  (cytosol)
   Genes: WP_019662376.1

5. L-asparaginase, EC 3.5.1.38
   L-Asparagine + H2O → L-Aspartate + Ammonium  (cytosol)
   Genes: WP_005354201.1

6. Asparagine synthase (glutamine-hydrolysing), EC 6.3.5.4
   L-Aspartate + ATP + L-Glutamine + H2O → AMP + L-Asparagine + L-Glutamate + H+ + Diphosphate  (cytosol)
   Genes: WP_019662468.1

7. L-aspartate oxidase, EC 1.4.3.2
   L-Aspartate + H2O + O2 → Hydrogen peroxide + Ammonium + Oxaloacetate  (cytosol)
   Genes: WP_005352642.1

Genes: WP_005353437.1, WP_005353102.1, WP_019662376.1, WP_005354201.1, WP_019662468.1, WP_005352642.1, WP_005356232.1

Subsystem: Alanine and Aspartate Metabolism